Propanoate metabolism in an organism or community that the file does not name
Subsystem of allFastcore_output (diCenzo-GC/Tn-Core), a genome-scale metabolic model of an organism or community that the file does not name. It holds 4 reactions and 6 genes.
The model file names no subsystems; reactions are grouped by the subsystem or pathway that their identifiers have in BiGG, VMH, KEGG or MetaCyc, so a group may be only a fragment of its pathway.

- Glycerone-phosphate => H+ + Phosphate + 2-Oxopropanal in the cytosol. Glycerone-phosphate phospho-lyase (EC 4.2.3.3), encoded by smc02834. PROTEIN_ASSOCIATION:mgsA;KEGG_RID:R01016;PROTEIN_CLASS:4.2.3.3
- ATP + CoA + Propionate <=> ADP + Phosphate + Propionyl-CoA in the cytosol. Propanoate:CoA ligase (ADP-forming) (EC 6.2.1.13), encoded by smc04093 or smc04095 or smc00741. PROTEIN_ASSOCIATION:(acsA1 or smc04095 or smc00741);KEGG_RID:R00920;PROTEIN_CLASS:6.2.1.13
- H+ + Phosphate + Propionyl-CoA <=> CoA + Propionyl phosphate in the cytosol. acetyl-CoA:phosphate acetyltransferase (EC 2.3.1.-, 2.3.1.222, 2.3.1.8), encoded by smb21532. PROTEIN_ASSOCIATION:pta;KEGG_RID:R00921;PROTEIN_CLASS:2.3.1.8
- H+ + ATP + Propionate <=> ADP + Propionyl phosphate in the cytosol. ATP:acetate phosphotransferase (EC 2.7.2.1, 2.7.2.15), encoded by smb21184. PROTEIN_ASSOCIATION:ackA2;KEGG_RID:R01353;PROTEIN_CLASS:2.7.2.1